Transport in an organism or community that the file does not name
Subsystem of HOT1A3_Majority_nogap_model_SEED_model (wosnat/HOT1A3-model), a genome-scale metabolic model of an organism or community that the file does not name. It holds 100 reactions and 56 genes.
The model file names no subsystems; reactions are grouped by the subsystem or pathway that their identifiers have in BiGG, VMH, KEGG or MetaCyc, so a group may be only a fragment of its pathway.

1. Transport of dicarboxylates extracellular, EC 2.A.56.-.-
   H+ [extracellular_0] + Fumarate [extracellular_0] => H+ [cytosol_0] + Fumarate [cytosol_0]
   Genes: ACZ81_RS11855

2. nitrite transport in via proton symport reversible
   H+ [extracellular_0] + Nitrite [extracellular_0] <=> H+ [cytosol_0] + Nitrite [cytosol_0]
   Genes: ACZ81_RS12755 or ACZ81_RS07395

3. hydrogenase (ubiquinone-8: 2 protons) (periplasm), EC 1.18.99.1
   2 H+ [cytosol_0] + H2 [cytosol_0] + Ubiquinone-8 [cytosol_0] => 2 H+ [extracellular_0] + Ubiquinol-8 [cytosol_0]
   Genes: ACZ81_RS17475

4. H2Ot5
   H2O [extracellular_0] <=> H2O [cytosol_0]
   Genes: unknown gene

5. NAD(P) transhydrogenase (periplasm), EC 1.6.1.1
   NADH [cytosol_0] + NADP [cytosol_0] + 2 H+ [extracellular_0] => NAD [cytosol_0] + NADPH [cytosol_0] + 2 H+ [cytosol_0]
   Genes: ACZ81_RS08905

6. phosphate transporting ATPase, EC 3.6.3.27, 3.A.1.7.-, 7.3.2.1
   H2O [cytosol_0] + ATP [cytosol_0] + Phosphate [extracellular_0] => ADP [cytosol_0] + 2 Phosphate [cytosol_0] + H+ [cytosol_0]
   Genes: ACZ81_RS04035

7. L-lactate reversible transport via proton symport
   H+ [extracellular_0] + L-Lactate [extracellular_0] <=> H+ [cytosol_0] + L-Lactate [cytosol_0]
   Genes: ACZ81_RS12900

8. formate transport in via proton symport
   Formate [cytosol_0] + H+ [cytosol_0] => Formate [extracellular_0] + H+ [extracellular_0]
   Genes: ACZ81_RS07395 or ACZ81_RS12755

9. Proton sodium antiport
   H+ [cytosol_0] + Na+ [extracellular_0] <=> H+ [extracellular_0] + Na+ [cytosol_0]
   Genes: ACZ81_RS00380 or ACZ81_RS00660 or ACZ81_RS18560 or ACZ81_RS10215 or ACZ81_RS02400 or ACZ81_RS01720 or ACZ81_RS02305

10. O2 transport via diffusion
   O2 [extracellular_0] => O2 [cytosol_0]
   Genes: unknown gene

11. CO2 transporter via diffusion
   CO2 [extracellular_0] <=> CO2 [cytosol_0]
   Genes: unknown gene

12. Transport of succinate extracellular, EC 2.A.56.-.-
   Succinate [extracellular_0] + H+ [extracellular_0] <=> Succinate [cytosol_0] + H+ [cytosol_0]
   Genes: ACZ81_RS11855

13. oligopeptide transporting ATPase, EC 3.6.3.23, 3.A.1.5.-
   H2O [cytosol_0] + ATP [cytosol_0] + L-alanylglycine [extracellular_0] => ADP [cytosol_0] + Phosphate [cytosol_0] + H+ [cytosol_0] + L-alanylglycine [cytosol_0]
   Genes: ACZ81_RS14225

14. Dipeptide transport via ABC system (ala-thr), EC 3.A.1.5.-
   H2O [cytosol_0] + ATP [cytosol_0] + ala-L-Thr-L [extracellular_0] => ADP [cytosol_0] + Phosphate [cytosol_0] + H+ [cytosol_0] + ala-L-Thr-L [cytosol_0]
   Genes: ACZ81_RS14225

15. phosphate ABC transporter permease protein
   PPi [cytosol_0] + H+ [cytosol_0] => PPi [extracellular_0] + H+ [extracellular_0]
   Genes: ACZ81_RS04045

16. Dipeptide transport via ABC system (ala-glu), EC 3.A.1.5.-
   H2O [cytosol_0] + ATP [cytosol_0] + ala-L-glu-L [extracellular_0] => ADP [cytosol_0] + Phosphate [cytosol_0] + H+ [cytosol_0] + ala-L-glu-L [cytosol_0]
   Genes: ACZ81_RS14225

17. Na plus Proline L symporter
   L-Proline [extracellular_0] + Na+ [extracellular_0] <=> L-Proline [cytosol_0] + Na+ [cytosol_0]
   Genes: ACZ81_RS06100 or ACZ81_RS09455

18. L-proline transport in via proton symport
   L-Proline [extracellular_0] + H+ [extracellular_0] <=> L-Proline [cytosol_0] + H+ [cytosol_0]
   Genes: unknown gene

19. phosphate transport via diffusion (extracellular to periplasm)
   Phosphate [cytosol_0] <=> Phosphate [extracellular_0]
   Genes: ACZ81_RS04045

20. oligopeptide transporting ATPase, EC 3.6.3.23, 3.A.1.5.-
   H2O [cytosol_0] + ATP [cytosol_0] + Cys-Gly [extracellular_0] => ADP [cytosol_0] + Phosphate [cytosol_0] + H+ [cytosol_0] + Cys-Gly [cytosol_0]
   Genes: ACZ81_RS14225

21. transport of (r)-3-hydroxybutanoate [extraorganism-cytosol](passive)
   (R)-3-Hydroxybutanoate [extracellular_0] <=> (R)-3-Hydroxybutanoate [cytosol_0]
   Genes: ACZ81_RS07020

22. D gluconate transport via proton symport reversible
   H+ [extracellular_0] + GLCN [extracellular_0] <=> H+ [cytosol_0] + GLCN [cytosol_0]
   Genes: ACZ81_RS16635

23. Ammonia transport via diffusion
   NH3 [extracellular_0] <=> NH3 [cytosol_0]
   Genes: ACZ81_RS01820

24. oligopeptide transporting ATPase, EC 3.6.3.23, 3.A.1.5.-
   H2O [cytosol_0] + ATP [cytosol_0] + Gly-Met [extracellular_0] => ADP [cytosol_0] + Phosphate [cytosol_0] + H+ [cytosol_0] + Gly-Met [cytosol_0]
   Genes: ACZ81_RS14225

25. cytochrome oxidase bo3 (ubiquinol-8: 2.5 protons)
   0.5 O2 [cytosol_0] + 2.5 H+ [cytosol_0] + Ubiquinol-8 [cytosol_0] => H2O [cytosol_0] + 2.5 H+ [extracellular_0] + Ubiquinone-8 [cytosol_0]
   Genes: ACZ81_RS19005 or ACZ81_RS19000 or ACZ81_RS19010 or ACZ81_RS18995 or ACZ81_RS17475 or ACZ81_RS03665 or ACZ81_RS03670 or ACZ81_RS17480 or ACZ81_RS18605

26. Hexadecanoate transport via proton symport
   H+ [extracellular_0] + Palmitate [extracellular_0] <=> H+ [cytosol_0] + Palmitate [cytosol_0]
   Genes: ACZ81_RS18815

27. oligopeptide transporting ATPase, EC 3.6.3.23, 3.A.1.5.-
   H2O [cytosol_0] + ATP [cytosol_0] + ala-L-asp-L [extracellular_0] => ADP [cytosol_0] + Phosphate [cytosol_0] + H+ [cytosol_0] + ala-L-asp-L [cytosol_0]
   Genes: ACZ81_RS14225

28. Transport of deoxycytidine extracellular
   H+ [extracellular_0] + Deoxycytidine [extracellular_0] <=> H+ [cytosol_0] + Deoxycytidine [cytosol_0]
   Genes: ACZ81_RS16765

29. Gly-Phe ABC transporters, EC 3.A.1.5.-
   H2O [cytosol_0] + ATP [cytosol_0] + Gly-Phe [extracellular_0] => ADP [cytosol_0] + Phosphate [cytosol_0] + H+ [cytosol_0] + Gly-Phe [cytosol_0]
   Genes: ACZ81_RS14225

30. Zn2 plus exporting ATPase, EC 3.6.3.5, 7.2.2.j
   H2O [cytosol_0] + ATP [cytosol_0] + Zn2+ [cytosol_0] => ADP [cytosol_0] + Phosphate [cytosol_0] + Zn2+ [extracellular_0] + H+ [cytosol_0]
   Genes: ACZ81_RS10400

31. zinc (Zn+2) transport via diffusion (extracellular to periplasm)
   Zn2+ [cytosol_0] <=> Zn2+ [extracellular_0]
   Genes: ACZ81_RS17890

32. D-xylose transport in via proton symport
   H+ [extracellular_0] + Xylose [extracellular_0] <=> H+ [cytosol_0] + Xylose [cytosol_0]
   Genes: ACZ81_RS18585

33. L-alanine transport in via proton symport
   L-Alanine [extracellular_0] + H+ [extracellular_0] <=> L-Alanine [cytosol_0] + H+ [cytosol_0]
   Genes: ACZ81_RS07230

34. Gly-Cys ABC transporters, EC 3.A.1.5.-
   H2O [cytosol_0] + ATP [cytosol_0] + Gly-Cys [extracellular_0] => ADP [cytosol_0] + Phosphate [cytosol_0] + H+ [cytosol_0] + Gly-Cys [cytosol_0]
   Genes: ACZ81_RS14225

35. Xanthine ion-coupled transport, EC 2.A.40.-.-
   H+ [extracellular_0] + XAN [extracellular_0] <=> H+ [cytosol_0] + XAN [cytosol_0]
   Genes: ACZ81_RS07865

36. oligopeptide transporting ATPase, EC 3.6.3.23, 3.A.1.5.-
   H2O [cytosol_0] + ATP [cytosol_0] + Gly-Gln [extracellular_0] => ADP [cytosol_0] + Phosphate [cytosol_0] + H+ [cytosol_0] + Gly-Gln [cytosol_0]
   Genes: ACZ81_RS14225

37. allantoin transport in via proton symport
   H+ [extracellular_0] + Allantoin [extracellular_0] <=> H+ [cytosol_0] + Allantoin [cytosol_0]
   Genes: ACZ81_RS16570

38. D alanine transport via proton symport, EC 2.A.3.1.-
   H+ [extracellular_0] + D-Alanine [extracellular_0] <=> H+ [cytosol_0] + D-Alanine [cytosol_0]
   Genes: ACZ81_RS07230

39. cytochrome-c peroxidase, EC 1.11.1.5
   H2O2 [cytosol_0] + 2 H+ [cytosol_0] + 2 Cytochrome c2+ [extracellular_0] <=> 2 H2O [cytosol_0] + 2 Cytochrome c3+ [extracellular_0]
   Genes: ACZ81_RS04440

40. D-galactose transport in via proton symport
   H+ [extracellular_0] + Galactose [extracellular_0] <=> H+ [cytosol_0] + Galactose [cytosol_0]
   Genes: ACZ81_RS15425

41. cytosine transport in via proton symport
   H+ [extracellular_0] + Cytosine [extracellular_0] <=> H+ [cytosol_0] + Cytosine [cytosol_0]
   Genes: ACZ81_RS16570

42. glycine transport in via sodium symport (periplasm)
   Glycine [extracellular_0] + Na+ [extracellular_0] <=> Glycine [cytosol_0] + Na+ [cytosol_0]
   Genes: ACZ81_RS11680

43. glycine transport in/out via proton symport, EC 2.A.3.1.-
   H+ [extracellular_0] + Glycine [extracellular_0] <=> H+ [cytosol_0] + Glycine [cytosol_0]
   Genes: unknown gene

44. Thiamine transporter
   H+ [extracellular_0] + Thiamin [extracellular_0] <=> H+ [cytosol_0] + Thiamin [cytosol_0]
   Genes: ACZ81_RS16570

45. acetoacetate transport via proton symport
   H+ [extracellular_0] + Acetoacetate [extracellular_0] <=> H+ [cytosol_0] + Acetoacetate [cytosol_0]
   Genes: ACZ81_RS12435

46. Butyrate transport via proton symport reversible
   H+ [extracellular_0] + Butyrate [extracellular_0] <=> H+ [cytosol_0] + Butyrate [cytosol_0]
   Genes: ACZ81_RS12435

47. Na plus transporting ATPase, EC 3.6.3.7, 7.2.2.1, 7.2.2.3
   H2O [cytosol_0] + ATP [cytosol_0] + Na+ [cytosol_0] => ADP [cytosol_0] + Phosphate [cytosol_0] + H+ [cytosol_0] + Na+ [extracellular_0]
   Genes: ACZ81_RS04600 or ACZ81_RS15915 or ACZ81_RS04605

48. Gly-Try ABC transporters, EC 3.A.1.5.-
   H2O [cytosol_0] + ATP [cytosol_0] + Gly-Tyr [extracellular_0] => ADP [cytosol_0] + Phosphate [cytosol_0] + H+ [cytosol_0] + Gly-Tyr [cytosol_0]
   Genes: ACZ81_RS14225

49. sulfate transporting ATPase, EC 3.6.3.25
   H2O [cytosol_0] + ATP [cytosol_0] + Sulfate [extracellular_0] => ADP [cytosol_0] + Phosphate [cytosol_0] + Sulfate [cytosol_0] + H+ [cytosol_0]
   Genes: ACZ81_RS09660

50. sulfate transport in via proton symport, EC 2.A.53.-.-
   Sulfate [extracellular_0] + H+ [extracellular_0] <=> Sulfate [cytosol_0] + H+ [cytosol_0]
   Genes: ACZ81_RS03105

51. ATP phosphohydrolase ferric ion transporting, EC 3.6.3.30, 7.2.2.e
   H2O [cytosol_0] + ATP [cytosol_0] + fe3 [extracellular_0] => ADP [cytosol_0] + Phosphate [cytosol_0] + H+ [cytosol_0] + fe3 [cytosol_0]
   Genes: unknown gene

52. Tetradecanoate transport via proton symport
   H+ [extracellular_0] + Myristic acid [extracellular_0] <=> H+ [cytosol_0] + Myristic acid [cytosol_0]
   Genes: ACZ81_RS18815

53. manganese transport in via proton symport, EC 2.A.55.-.-
   Mn2+ [extracellular_0] + H+ [extracellular_0] => Mn2+ [cytosol_0] + H+ [cytosol_0]
   Genes: ACZ81_RS15530

54. cobalt (Co+2) transport via diffusion (extracellular to periplasm)
   Co2+ [cytosol_0] <=> Co2+ [extracellular_0]
   Genes: ACZ81_RS07150 or ACZ81_RS03485

55. chloride (Cl-1) transport via diffusion (extracellular to periplasm)
   Cl- [cytosol_0] <=> Cl- [extracellular_0]
   Genes: ACZ81_RS15510

56. oligopeptide transporting ATPase, EC 3.6.3.23, 3.A.1.5.-
   H2O [cytosol_0] + ATP [cytosol_0] + Ala-Leu [extracellular_0] => ADP [cytosol_0] + Phosphate [cytosol_0] + H+ [cytosol_0] + Ala-Leu [cytosol_0]
   Genes: ACZ81_RS14225

57. oligopeptide transporting ATPase, EC 3.6.3.23
   H2O [cytosol_0] + ATP [cytosol_0] + gly-asp-L [extracellular_0] => ADP [cytosol_0] + Phosphate [cytosol_0] + H+ [cytosol_0] + gly-asp-L [cytosol_0]
   Genes: ACZ81_RS14225

58. cytochrome oxidase bd (menaquinol-8: 2 protons) (periplasm)
   0.5 O2 [cytosol_0] + 2 H+ [cytosol_0] + Menaquinol 8 [cytosol_0] => H2O [cytosol_0] + 2 H+ [extracellular_0] + Menaquinone 8 [cytosol_0]
   Genes: ACZ81_RS17480 or ACZ81_RS18605 or ACZ81_RS19005 or ACZ81_RS19000 or ACZ81_RS18995 or ACZ81_RS19010 or ACZ81_RS17475 or ACZ81_RS03665 or ACZ81_RS03670

59. Hypoxanthine ion-coupled transport
   H+ [extracellular_0] + HYXN [extracellular_0] <=> H+ [cytosol_0] + HYXN [cytosol_0]
   Genes: ACZ81_RS07825

60. Dipeptide transport via ABC system (gly-pro-L), EC 3.A.1.5.-
   H2O [cytosol_0] + ATP [cytosol_0] + gly-pro-L [extracellular_0] => ADP [cytosol_0] + Phosphate [cytosol_0] + H+ [cytosol_0] + gly-pro-L [cytosol_0]
   Genes: ACZ81_RS14225

61. Gly-Leu ABC transporters, EC 3.A.1.5.-
   H2O [cytosol_0] + ATP [cytosol_0] + Gly-Leu [extracellular_0] => ADP [cytosol_0] + Phosphate [cytosol_0] + H+ [cytosol_0] + Gly-Leu [cytosol_0]
   Genes: ACZ81_RS14225

62. choline transport via proton symport (periplasm)
   H+ [extracellular_0] + Choline [extracellular_0] <=> H+ [cytosol_0] + Choline [cytosol_0]
   Genes: ACZ81_RS16025

63. Dipeptide transport via ABC system (gly-glu)
   H2O [cytosol_0] + ATP [cytosol_0] + gly-glu-L [extracellular_0] => ADP [cytosol_0] + Phosphate [cytosol_0] + H+ [cytosol_0] + gly-glu-L [cytosol_0]
   Genes: ACZ81_RS14225

64. oligopeptide transporting ATPase, EC 3.6.3.23, 3.A.1.5.-
   H2O [cytosol_0] + ATP [cytosol_0] + Ala-Gln [extracellular_0] => ADP [cytosol_0] + Phosphate [cytosol_0] + H+ [cytosol_0] + Ala-Gln [cytosol_0]
   Genes: ACZ81_RS14225

65. Uracil permease, EC 2.A.40.-.-
   H+ [extracellular_0] + Uracil [extracellular_0] <=> H+ [cytosol_0] + Uracil [cytosol_0]
   Genes: ACZ81_RS16570

66. Dipeptide transport via ABC system (met-ala), EC 3.A.1.5.-
   H2O [cytosol_0] + ATP [cytosol_0] + met-L-ala-L [extracellular_0] => ADP [cytosol_0] + Phosphate [cytosol_0] + H+ [cytosol_0] + met-L-ala-L [cytosol_0]
   Genes: ACZ81_RS14225

67. Dipeptide transport via ABC system (gly-asn), EC 3.A.1.5.-
   H2O [cytosol_0] + ATP [cytosol_0] + gly-asn-L [extracellular_0] => ADP [cytosol_0] + Phosphate [cytosol_0] + H+ [cytosol_0] + gly-asn-L [cytosol_0]
   Genes: ACZ81_RS14225

68. Octadecanoate transport via proton symport
   H+ [extracellular_0] + ocdca [extracellular_0] <=> H+ [cytosol_0] + ocdca [cytosol_0]
   Genes: ACZ81_RS18815

69. Methanol diffusion
   Methanol [extracellular_0] <=> Methanol [cytosol_0]
   Genes: unknown gene

70. oligopeptide transporting ATPase, EC 3.6.3.23, 3.A.1.5.-
   H2O [cytosol_0] + ATP [cytosol_0] + Ala-His [extracellular_0] => ADP [cytosol_0] + Phosphate [cytosol_0] + H+ [cytosol_0] + Ala-His [cytosol_0]
   Genes: ACZ81_RS14225

71. L lysine transport out via proton antiport reversible
   L-Lysine [cytosol_0] + H+ [extracellular_0] <=> L-Lysine [extracellular_0] + H+ [cytosol_0]
   Genes: ACZ81_RS11490

72. SERt2, EC 2.A.42.-.-
   L-Serine [extracellular_0] + H+ [extracellular_0] <=> L-Serine [cytosol_0] + H+ [cytosol_0]
   Genes: unknown gene

73. Biotin uptake
   H+ [extracellular_0] + BIOT [extracellular_0] <=> H+ [cytosol_0] + BIOT [cytosol_0]
   Genes: unknown gene

74. L-asparagine transport in via proton symport
   H+ [extracellular_0] + L-Asparagine [extracellular_0] <=> H+ [cytosol_0] + L-Asparagine [cytosol_0]
   Genes: unknown gene

75. TYRt6, EC 2.A.3.1.-
   L-Tyrosine [extracellular_0] + H+ [extracellular_0] <=> H+ [cytosol_0] + L-Tyrosine [cytosol_0]
   Genes: unknown gene

76. Pyridoxal transport
   Pyridoxal [extracellular_0] <=> Pyridoxal [cytosol_0]
   Genes: unknown gene

77. Aspartate-H+ symport
   L-Aspartate [extracellular_0] + H+ [extracellular_0] <=> H+ [cytosol_0] + L-Aspartate [cytosol_0]
   Genes: unknown gene

78. L-cysteine reversible transport via proton symport
   L-Cysteine [extracellular_0] + H+ [extracellular_0] <=> H+ [cytosol_0] + L-Cysteine [cytosol_0]
   Genes: unknown gene

79. PHEt6, EC 2.A.3.1.-
   L-Phenylalanine [extracellular_0] + H+ [extracellular_0] <=> H+ [cytosol_0] + L-Phenylalanine [cytosol_0]
   Genes: unknown gene

80. L-valine transport in via proton symport
   L-Valine [extracellular_0] + H+ [extracellular_0] <=> H+ [cytosol_0] + L-Valine [cytosol_0]
   Genes: unknown gene

81. spermidine transport in via proton antiport
   H+ [extracellular_0] + Spermidine [cytosol_0] <=> Spermidine [extracellular_0] + H+ [cytosol_0]
   Genes: unknown gene

82. L-methionine reversible transport via proton symport
   L-Methionine [extracellular_0] + H+ [extracellular_0] <=> H+ [cytosol_0] + L-Methionine [cytosol_0]
   Genes: unknown gene

83. Transport of putrescine extracellular
   H+ [extracellular_0] + Putrescine [extracellular_0] <=> Putrescine [cytosol_0] + H+ [cytosol_0]
   Genes: unknown gene

84. Branched chain amino acid:H+ symporter (Leucine)
   L-Leucine [extracellular_0] + H+ [extracellular_0] <=> H+ [cytosol_0] + L-Leucine [cytosol_0]
   Genes: unknown gene

85. L-glutamine reversible transport via proton symport
   H+ [extracellular_0] + L-Glutamine [extracellular_0] <=> L-Glutamine [cytosol_0] + H+ [cytosol_0]
   Genes: unknown gene

86. Pantothenate reversible transport via proton symport
   H+ [extracellular_0] + PAN [extracellular_0] <=> H+ [cytosol_0] + PAN [cytosol_0]
   Genes: unknown gene

87. L-tryptophan transport in via proton symport, EC 2.A.3.1.-
   L-Tryptophan [extracellular_0] + H+ [extracellular_0] <=> H+ [cytosol_0] + L-Tryptophan [cytosol_0]
   Genes: unknown gene

88. Cob(1)alamin transport via ABC system (periplasm), EC 3.6.3.33
   Cbl [extracellular_0] + ATP [cytosol_0] + H2O [cytosol_0] <=> H+ [cytosol_0] + Phosphate [cytosol_0] + ADP [cytosol_0] + Cbl [cytosol_0]
   Genes: unknown gene

89. folate transport via proton simport
   Folate [extracellular_0] + H+ [extracellular_0] <=> H+ [cytosol_0] + Folate [cytosol_0]
   Genes: unknown gene

90. riboflavin transport in via proton symport
   H+ [extracellular_0] + Riboflavin [extracellular_0] <=> Riboflavin [cytosol_0] + H+ [cytosol_0]
   Genes: unknown gene

91. Nicotinate transport Plasma membrane
   Niacin [extracellular_0] <=> Niacin [cytosol_0]
   Genes: unknown gene

92. Branched chain amino acid:H+ symporter (Isoleucine)
   L-Isoleucine [extracellular_0] + H+ [extracellular_0] <=> L-Isoleucine [cytosol_0] + H+ [cytosol_0]
   Genes: unknown gene

93. GLUt2
   L-Glutamate [extracellular_0] + H+ [extracellular_0] <=> H+ [cytosol_0] + L-Glutamate [cytosol_0]
   Genes: unknown gene

94. HISt2
   H+ [extracellular_0] + L-Histidine [extracellular_0] <=> H+ [cytosol_0] + L-Histidine [cytosol_0]
   Genes: unknown gene

95. S adenosylmethionine permease SAM3
   S-Adenosyl-L-methionine [extracellular_0] + H+ [extracellular_0] <=> S-Adenosyl-L-methionine [cytosol_0] + H+ [cytosol_0]
   Genes: unknown gene

96. ARGt2
   H+ [extracellular_0] + L-Arginine [extracellular_0] <=> L-Arginine [cytosol_0] + H+ [cytosol_0]
   Genes: unknown gene

97. THRt2
   H+ [extracellular_0] + L-Threonine [extracellular_0] <=> L-Threonine [cytosol_0] + H+ [cytosol_0]
   Genes: unknown gene

98. Heme transport via ABC system
   ATP [cytosol_0] + Heme [extracellular_0] + H2O [cytosol_0] <=> H+ [cytosol_0] + Heme [cytosol_0] + Phosphate [cytosol_0] + ADP [cytosol_0]
   Genes: unknown gene

99. Mg2 plus importing ATPase, EC 3.6.3.2, 7.2.2.m
   H2O [cytosol_0] + ATP [cytosol_0] + Mg [extracellular_0] => ADP [cytosol_0] + Phosphate [cytosol_0] + H+ [cytosol_0] + Mg [cytosol_0]
   Genes: unknown gene

100. magnesium transport in/out via permease (no H+), EC 1.A.35.-.-
   Mg [cytosol_0] <=> Mg [extracellular_0]
   Genes: ACZ81_RS00790 or ACZ81_RS07150 or ACZ81_RS00640 or ACZ81_RS03485 or ACZ81_RS03705